filtered-Reactions.tbl (DriesClose/Validation-PaRMMoSaHN): gallate degradation III (anaerobic)
Organism: an organism or community that the file does not name
8 reactions and 9 genes.

1. Butyryl-CoA dehydrogenase (Etf complex), EC 1.3.1.109
   2 NADH + Crotonyl-CoA + 2 Oxidizedferredoxin → 2 NAD + Butyryl-CoA + 2 Reducedferredoxin  (cytosol)
   Genes: EGBHEG_05740 or EGBHEG_14255 or EGBHEG_23540 or EGBHEG_23605

2. Butanoyl-CoA:acetate CoA-transferase, EC 2.8.3.1, 2.8.3.8
   Acetate + Butyryl-CoA ⇌ Acetyl-CoA + Butyrate  (cytosol)
   Genes: EGBHEG_04455 and (EGBHEG_14885 or EGBHEG_15225)
   KEGG R01179; MetaNetX MNXR106854

3. acetyl-CoA:phosphate acetyltransferase, EC 2.3.1.8
   Phosphate + Acetyl-CoA ⇌ CoA + Acetylphosphate  (cytosol)
   Genes: EGBHEG_19485
   KEGG R00230; MetaNetX MNXR103319

4. ATP:acetate phosphotransferase, EC 2.7.2.1
   ATP + Acetate ⇌ ADP + Acetylphosphate  (cytosol)
   Genes: EGBHEG_19490
   KEGG R00315; MetaNetX MNXR95269

5. Acetoacetyl-CoA:acetate CoA-transferase, EC 2.8.3.1, 2.8.3.8
   Acetate + Acetoacetyl-CoA ⇌ Acetyl-CoA + Acetoacetate  (cytosol)
   Genes: EGBHEG_04455 and (EGBHEG_14885 or EGBHEG_15225)
   KEGG R01359; MetaNetX MNXR95193

6. 3-hydroxy-5-oxohexanoyl-CoA:acetate CoA-transferase, EC 2.8.3.1, 2.8.3.8
   H+ + Acetyl-CoA + 3-Hydroxy-5-oxohexanoate ⇌ Acetate + 3-Hydroxy-5-oxohexanoyl-CoA  (cytosol)
   Genes: EGBHEG_04455 and (EGBHEG_14885 or EGBHEG_15225)
   KEGG R07832; MetaNetX MNXR111417

7. Acyl-CoA:acetate CoA-transferase, EC 2.8.3.1, 2.8.3.8
   Acetate + Acyl-CoA → H+ + Acetyl-CoA + Alkanate  (cytosol)
   Genes: EGBHEG_04455 and (EGBHEG_14885 or EGBHEG_15225)
   KEGG R00393; MetaNetX MNXR106511

8. Acetyl-CoA:hexanoate-CoA transferase, EC 2.8.3.1, 2.8.3.8
   Acetyl-CoA + Hexanoate ⇌ Acetate + Hexanoyl-CoA  (cytosol)
   Genes: EGBHEG_04455 and (EGBHEG_14885 or EGBHEG_15225)